A KEGG organism pathway
Organism: Enterobacter sp. LU1 (Prokaryotes > Bacteria > Enterobacteria > Enterobacter)
The steps and any description are KEGG's general ones. This genome's genes are matched to them by orthology.
Only part of this genome's gene assignments is listed here.

## Reaction sequence 1
1. Nitrate <=> Nitrite. Nitrite + Acceptor + H2O <=> Nitrate + Reduced acceptor (R00798, EC 1.7.99.-). Catalysed by nitrate reductase / nitrite oxidoreductase, beta subunit: narH (FZF21_20100), narH (FZF21_20965); nitrate reductase gamma subunit: narI (FZF21_20110), narI (FZF21_20955).
2. Nitrite => Ammonia. Ammonia + 3 NAD+ + 2 H2O <=> Nitrite + 3 NADH + 3 H+ (R00787, EC 1.7.1.4). Catalysed by nitrite reductase [NAD(P)H]: nirD (FZF21_20065). Alternatively: Ammonia + 3 NADP+ + 2 H2O <=> Nitrite + 3 NADPH + 3 H+ (R00789, EC 1.7.1.4). Catalysed by nitrite reductase [NAD(P)H]: nirD.

## Further reactions
* Nitrate => Nitrite. Nitrate + Hydroquinone <=> Nitrite + Quinone + H2O (R09497, EC 1.7.5.1). Catalysed by nitrate reductase / nitrite oxidoreductase, beta subunit: narH; nitrate reductase gamma subunit: narI.
* Ammonia => L-Glutamine. ATP + L-Glutamate + Ammonia <=> ADP + Orthophosphate + L-Glutamine (R00253, EC 6.3.1.2). Catalysed by glutamine synthetase: glnA (FZF21_10360).
* L-Glutamate <=> Ammonia. L-Glutamate + NADP+ + H2O <=> 2-Oxoglutarate + Ammonia + NADPH + H+ (R00248, EC 1.4.1.13, 1.4.1.4). Catalysed by glutamate dehydrogenase (NADP+): gdhA (FZF21_01150); glutamate synthase (NADPH) large chain: gltB (FZF21_12710); glutamate synthase (NADPH) small chain: gltD (FZF21_12705).
* L-Glutamine => L-Glutamate. 2 L-Glutamate + NADP+ <=> L-Glutamine + 2-Oxoglutarate + NADPH + H+ (R00114, EC 1.4.1.13). Catalysed by glutamate synthase (NADPH) large chain: gltB; glutamate synthase (NADPH) small chain: gltD.
* CO2 => HCO3-. HCO3- + H+ <=> CO2 + H2O (R10092, EC 4.2.1.1). Catalysed by carbonic anhydrase: FZF21_12490.
* Hydroxylamine => Ammonia. Ammonia + NAD+ + H2O <=> Hydroxylamine + NADH + H+ (R00143, EC 1.7.99.1). Catalysed by hydroxylamine reductase: hcp (FZF21_02520).

## Other genes on the map
* FZF21_20975: NarK family nitrate/nitrite MFS transporter [K02575]
* ntrB (FZF21_20055): nitrate/nitrite transport system permease protein [K15577]

Name of this pathway: Nitrogen metabolism - Enterobacter sp. LU1
KEGG pathway entl00910
Class: Metabolism > Energy metabolism

The biological process of the nitrogen cycle is a complex interplay among different microorganisms catalyzing different reactions, where nitrogen is found in various oxidation states ranging from +5 in nitrate to -3 in ammonia. The core nitrogen cycle involves four reduction pathways and two oxidation pathways. Nitrogen fixation is the process of reducing atmospheric molecular nitrogen to ammonia, a biologically useful reduced form incorporated into amino acids and other vital compounds. The ability of fixing atmospheric nitrogen by the nitrogenase enzyme complex is present in restricted prokaryotes (diazotrophs). The other reduction pathways are assimilatory nitrate reduction and dissimilatory nitrate reduction both for conversion to ammonia, and denitrification. Denitrification is a respiration in which nitrate or nitrite is reduced as a terminal electron acceptor under low oxygen or anoxic conditions, producing gaseous nitrogen compounds (N2, NO and N2O) to the atmosphere. The two oxidation pathways are nitrification and anaerobic ammonium oxidation (anammox). Nitrification is the oxidation of ammonia (NH3) with oxygen into nitrite followed by the oxidation of nitrite into nitrate. The first step is performed by ammonia-oxidizing microorganisms (e.g., Nitrosomonas and Nitrosococcus) and the second step by nitrite-oxidizing microorganisms (e.g., Nitrobacter). Anammox is a biochemical process of oxidizing ammonium (NH4+) into dinitrogen gas (N2) using nitrite as an electron acceptor. It occurs in the anammoxosome, a membrane bound compartment inside the cytoplasm, of anammox bacteria (e.g., Planctomycetes).

## Modules complete in this genome
* Assimilatory nitrate reduction, nitrate => ammonia (M00531)
* Dissimilatory nitrate reduction, nitrate => ammonia (M00530)
